batch_ecHMR2 (SysBioChalmers/EnzymeConstrained_humanModels): C5-branched dibasic acid metabolism
Organism: Homo sapiens
14 reactions and 3 genes.

1. HMR_8662
   CoA + GTP + itaconate => GDP + itaconyl-CoA + Pi  (mitochondria)
   Genes: SUCLA2 or SUCLG1 or SUCLG2

2. HMR_8663
   ADP + itaconyl-CoA + Pi => ATP + CoA + itaconate  (mitochondria)
   Genes: SUCLA2 or SUCLG1 or SUCLG2

3. (reversible)
   ATP + CoA + itaconate => ADP + itaconyl-CoA + Pi  (mitochondria)
   Genes: SUCLA2 or SUCLG1 or SUCLG2

4. (reversible)
   GDP + itaconyl-CoA + Pi => CoA + GTP + itaconate  (mitochondria)
   Genes: SUCLA2 or SUCLG1 or SUCLG2

5. (reversible)
   H2O + itaconyl-CoA => (3S)-citramalyl-CoA  (mitochondria)

6. HMR_8664
   (3S)-citramalyl-CoA => H2O + itaconyl-CoA  (mitochondria)

7. HMR_8665
   (3S)-citramalyl-CoA => H2O + mesaconyl-CoA  (mitochondria)

8. HMR_8667
   ADP + mesaconyl-CoA + Pi => ATP + CoA + mesaconate  (mitochondria)
   Genes: SUCLA2 or SUCLG1 or SUCLG2

9. HMR_8668
   CoA + GTP + mesaconate => GDP + mesaconyl-CoA + Pi  (mitochondria)
   Genes: SUCLA2 or SUCLG1 or SUCLG2

10. HMR_8669
   H2O + mesaconyl-CoA => acetyl-CoA + pyruvate  (mitochondria)

11. (reversible)
   H2O + mesaconyl-CoA => (3S)-citramalyl-CoA  (mitochondria)

12. HMR_8666
   (3S)-citramalyl-CoA => acetyl-CoA + pyruvate  (mitochondria)

13. (reversible)
   GDP + mesaconyl-CoA + Pi => CoA + GTP + mesaconate  (mitochondria)
   Genes: SUCLA2 or SUCLG1 or SUCLG2

14. (reversible)
   ATP + CoA + mesaconate => ADP + mesaconyl-CoA + Pi  (mitochondria)
   Genes: SUCLA2 or SUCLG1 or SUCLG2

Genes: SUCLA2, SUCLG1, SUCLG2